One subsystem of 1261064.4 (emmamglass/bacterialvaginosis_interactions), a genome-scale metabolic model of Gardnerella vaginalis JCP8066: 4 reactions and 4 genes.
The model file names no subsystems; reactions are grouped by the subsystem or pathway that their identifiers have in BiGG, VMH, KEGG or MetaCyc, so a group may be only a fragment of its pathway.
Gene identifiers with a prefix, such as gvh:HMPREF9231_0240, appear to be sequence matches in KEGG and can belong to other species.

1. 3,4-Dihydroxyphenylglycolaldehyde Reductase, EC 1.1.1.1
   3,4-Dihydroxymandelaldehyde + NADH + H+ ⇌ 3,4-Dihydroxyphenylethyleneglycol + NAD  (cytosol)
   Genes: gvh:HMPREF9231_0240 or gvg:HMPREF0421_20841

2. 5-Oxopent-3-ene-1,2,5-tricarboxylate carboxy-lyase, EC 4.1.1.68
   5-Carboxy-2-oxohept-3-enedioate + H+ → 2-Hydroxyhepta-2,4-dienedioate + CO2  (cytosol)
   Genes: aad:TC41_0457

3. rxn02885, EC 5.3.2.M1, 5.3.3.-
   2-Oxohept-3-enedioate ⇌ 2-Hydroxyhepta-2,4-dienedioate  (cytosol)
   Genes: aad:TC41_0457

4. 3-(4-Hydroxyphenyl)pyruvate keto-enol-isomerase, EC 5.3.2.1
   p-hydroxyphenylpyruvate → 4-Hydroxy-enol-phenylpyruvate  (cytosol)
   Genes: tee:Tel_09965

Genes: gvh:HMPREF9231_0240, gvg:HMPREF0421_20841, aad:TC41_0457, tee:Tel_09965

Subsystem: Tyrosine metabolism